# Metabolic pathways - Clostridium fermenticellae (part 4 of 5)
KEGG pathway cfer01100
Organism: Clostridium fermenticellae (Prokaryotes > Bacteria > Clostridia > Clostridium)
Projected from a reference pathway through KEGG orthologs, so not all of it need apply to this organism.

Further reactions:
* D-glycero-beta-D-manno-Heptose 1,7-bisphosphate <=> D-glycero-beta-D-manno-Heptose 1-phosphate. D-glycero-beta-D-manno-Heptose 1,7-bisphosphate + H2O <=> D-glycero-beta-D-manno-Heptose 1-phosphate + Orthophosphate (R05647, EC 3.1.3.82). Catalysed by D-glycero-D-manno-heptose 1,7-bisphosphate phosphatase: D4Z93_01740.
* Propanoyl-CoA <=> Propenoyl-CoA. Electron-transferring flavoprotein + Propanoyl-CoA <=> Reduced electron-transferring flavoprotein + Propenoyl-CoA (R04432, EC 1.3.8.1). Catalysed by butyryl-CoA dehydrogenase: D4Z93_02560, D4Z93_08155, D4Z93_09700, D4Z93_11510.
* Dimethylamine <=> 2-(Methylthio)ethanesulfonate. Dimethylamine + Coenzyme M <=> 2-(Methylthio)ethanesulfonate + Methylamine (R09999, EC 2.1.1.247, 2.1.1.249). Catalysed by dimethylamine corrinoid protein: D4Z93_04105.
* L-Serine <=> Pyruvate. L-Serine <=> Pyruvate + Ammonia (R00220, EC 4.3.1.17, 4.3.1.19). Catalysed by L-serine dehydratase: sdaAA (D4Z93_01850), sdaAB (D4Z93_01855), D4Z93_10465; threonine dehydratase: D4Z93_03835.
* Decaprenol phosphate + UDP-N-acetyl-D-glucosamine <=> GlcNAc-pyrophosphoryldecaprenol. UDP-N-acetyl-D-glucosamine + Decaprenol phosphate <=> UMP + GlcNAc-pyrophosphoryldecaprenol (R12075, EC 2.7.8.35). Catalysed by UDP-GlcNAc:undecaprenyl-phosphate/decaprenyl-phosphate GlcNAc-1-phosphate transferase: D4Z93_00905.
* S-Adenosyl-L-methionine <=> S-Adenosyl-L-homocysteine. S-Adenosyl-L-methionine + DNA cytosine <=> S-Adenosyl-L-homocysteine + 5-Methylcytosine in DNA (R04858, EC 2.1.1.37). Catalysed by DNA (cytosine-5)-methyltransferase 1: dcm (D4Z93_01955).
* (S)-1-Pyrroline-5-carboxylate <=> L-Proline. L-Proline + NADP+ <=> (S)-1-Pyrroline-5-carboxylate + NADPH + H+ (R01251, EC 1.5.1.2). Catalysed by pyrroline-5-carboxylate reductase: D4Z93_03620, D4Z93_05165.
* Dihydrolipoylprotein <=> Lipoylprotein. Dihydrolipoylprotein + NAD+ <=> Lipoylprotein + NADH + H+ (R03815, EC 1.8.1.4). Catalysed by dihydrolipoyl dehydrogenase: lpdA.
* 1-Acyl-sn-glycerol 3-phosphate <=> Phosphatidate. Phosphatidate + CoA <=> 1-Acyl-sn-glycerol 3-phosphate + Acyl-CoA (R02241, EC 2.3.1.51). Catalysed by 1-acyl-sn-glycerol-3-phosphate acyltransferase: D4Z93_05055, D4Z93_12210.
* (S)-1-Pyrroline-5-carboxylate <=> L-Proline. L-Proline + NAD+ <=> (S)-1-Pyrroline-5-carboxylate + NADH + H+ (R01248, EC 1.5.1.2). Catalysed by pyrroline-5-carboxylate reductase: D4Z93_03620, D4Z93_05165.
* 4-Aminobutanoate <=> Succinate semialdehyde. 4-Aminobutanoate + 2-Oxoglutarate <=> Succinate semialdehyde + L-Glutamate (R01648, EC 2.6.1.19). Catalysed by 4-aminobutyrate aminotransferase: D4Z93_03995; 4-aminobutyrate aminotransferase / (S)-3-amino-2-methylpropionate transaminase / 5-aminovalerate transaminase: D4Z93_11455.
* alpha-D-Glucose 6-phosphate <=> D-Glucose 1-phosphate. D-Glucose 1-phosphate <=> alpha-D-Glucose 6-phosphate (R00959, EC 5.4.2.2). Catalysed by phosphoglucomutase: D4Z93_04380.
* L-Arogenate <=> L-Phenylalanine. L-Arogenate <=> L-Phenylalanine + H2O + CO2 (R00691, EC 4.2.1.51). Catalysed by chorismate mutase / prephenate dehydratase: D4Z93_07895.
* UDP-N-acetyl-alpha-D-glucosamine <=> UDP-N-acetyl-D-mannosamine (R00420, EC 5.1.3.14). Catalysed by UDP-N-acetylglucosamine 2-epimerase (non-hydrolysing): D4Z93_00910.
* Hexadecanoic acid <=> Palmitoyl-CoA. ATP + Hexadecanoic acid + CoA <=> AMP + Palmitoyl-CoA + Diphosphate (R01280, EC 6.2.1.3). Catalysed by long-chain-fatty-acid---CoA ligase: D4Z93_11530.
* Ubiquinone + NADH + H+ => Ubiquinol + NAD+. Ubiquinone + NADH + H+ + 4 H+ <=> Ubiquinol + NAD+ + 4 H+ (R11945, EC 7.1.1.2). Catalysed by NADH-quinone oxidoreductase subunit E: D4Z93_02650; NADH-quinone oxidoreductase subunit F: D4Z93_02655; NADH-quinone oxidoreductase subunit G: D4Z93_02660; bidirectional [NiFe] hydrogenase diaphorase subunit: D4Z93_04805.
* D-Ribose 5-phosphate <=> 5-Phospho-alpha-D-ribose 1-diphosphate. ATP + D-Ribose 5-phosphate <=> AMP + 5-Phospho-alpha-D-ribose 1-diphosphate (R01049, EC 2.7.6.1). Catalysed by ribose-phosphate pyrophosphokinase: D4Z93_12545.
* 2-Oxoadipate <=> Glutaryl-CoA. 2-Oxoadipate + CoA + NAD+ <=> Glutaryl-CoA + CO2 + NADH + H+ (R01933, EC 1.2.1.-). Catalysed by dihydrolipoyl dehydrogenase: lpdA.
* Malonyl-[acyl-carrier protein] + Hexadecanoyl-[acp] <=> 3-Oxostearoyl-[acp]. Hexadecanoyl-[acp] + Malonyl-[acyl-carrier protein] <=> 3-Oxostearoyl-[acp] + Acyl-carrier protein + CO2 (R07762, EC 2.3.1.179). Catalysed by 3-oxoacyl-[acyl-carrier-protein] synthase II: fabF.
* 3-Oxostearoyl-[acp] <=> (3R)-3-Hydroxyoctadecanoyl-[acyl-carrier protein]. 3-Oxostearoyl-[acp] + NADPH + H+ <=> (3R)-3-Hydroxyoctadecanoyl-[acyl-carrier protein] + NADP+ (R07763, EC 1.1.1.100). Catalysed by 3-oxoacyl-[acyl-carrier protein] reductase: D4Z93_04930, fabG.
* (3R)-3-Hydroxyoctadecanoyl-[acyl-carrier protein] <=> (2E)-Octadecenoyl-[acp]. (3R)-3-Hydroxyoctadecanoyl-[acyl-carrier protein] <=> (2E)-Octadecenoyl-[acp] + H2O (R07764, EC 2.3.1.-, 4.2.1.-). Catalysed by 3-hydroxyacyl-[acyl-carrier-protein] dehydratase: fabZ.
* (2E)-Octadecenoyl-[acp] <=> Octadecanoyl-[acyl-carrier protein]. (2E)-Octadecenoyl-[acp] + NADH + H+ <=> Octadecanoyl-[acyl-carrier protein] + NAD+ (R07765, EC 1.3.1.9). Catalysed by enoyl-[acyl-carrier protein] reductase II: fabK.
* Octanoic acid <=> [Lipoyl-carrier protein E2]-N6-octanoyl-L-lysine. ATP + Octanoic acid + Lipoyl-carrier protein E2 <=> [Lipoyl-carrier protein E2]-N6-octanoyl-L-lysine + AMP + Diphosphate (R12429, EC 6.3.1.20). Catalysed by lipoate---protein ligase: D4Z93_03030.
* CoA <=> Acyl-carrier protein. CoA + Apo-[acyl-carrier protein] <=> Adenosine 3',5'-bisphosphate + Acyl-carrier protein (R01625, EC 2.7.8.7). Catalysed by holo-[acyl-carrier protein] synthase: D4Z93_01990.
* Butanoyl-CoA <=> Acetoacetyl-CoA. Butanoyl-CoA + Acetoacetate <=> Butanoic acid + Acetoacetyl-CoA (R01365, EC 2.8.3.9). Catalysed by acetate CoA/acetoacetate CoA-transferase alpha subunit: D4Z93_06545; acetate CoA/acetoacetate CoA-transferase beta subunit: D4Z93_06550.
* Acetoacetyl-CoA <=> Acetoacetate. Acetoacetyl-CoA + Acetate <=> Acetoacetate + Acetyl-CoA (R01359, EC 2.8.3.8). Catalysed by acetate CoA/acetoacetate CoA-transferase alpha subunit: D4Z93_06545; acetate CoA/acetoacetate CoA-transferase beta subunit: D4Z93_06550.
* Acetoacetyl-CoA <=> (S)-3-Hydroxybutanoyl-CoA. (S)-3-Hydroxybutanoyl-CoA + NADP+ <=> Acetoacetyl-CoA + NADPH + H+ (R01976, EC 1.1.1.157). Catalysed by 3-hydroxybutyryl-CoA dehydrogenase: D4Z93_02575, D4Z93_06575, D4Z93_09710.
* 3-Oxopropanoate <=> beta-Alanine. beta-Alanine + 2-Oxoglutarate <=> 3-Oxopropanoate + L-Glutamate (R00908, EC 2.6.1.19). Catalysed by 4-aminobutyrate aminotransferase: D4Z93_03995; 4-aminobutyrate aminotransferase / (S)-3-amino-2-methylpropionate transaminase / 5-aminovalerate transaminase: D4Z93_11455.
* Propanoyl-CoA <=> Propanoyl phosphate. Propanoyl-CoA + Orthophosphate <=> Propanoyl phosphate + CoA (R00921, EC 2.3.1.8). Catalysed by phosphate acetyltransferase: D4Z93_05680; putative phosphotransacetylase: pduL.
* Fumarate <=> L-Aspartate. L-Aspartate <=> Fumarate + Ammonia (R00490, EC 4.3.1.1). Catalysed by aspartate ammonia-lyase: D4Z93_06365.
* L-Glutamate <=> L-Glutamine. L-Glutamine + H2O <=> L-Glutamate + Ammonia (R00256, EC 6.3.5.5). Catalysed by carbamoyl-phosphate synthase large subunit: carB, D4Z93_07375; carbamoyl-phosphate synthase small subunit: D4Z93_03915, D4Z93_07380.
* 2-Oxoglutaramate <=> 2-Oxoglutarate. 2-Oxoglutaramate + H2O <=> 2-Oxoglutarate + Ammonia (R00269, EC 3.5.1.3). Catalysed by omega-amidase: D4Z93_07165.
* L-Glutamate <=> D-Glutamate (R00260, EC 5.1.1.3). Catalysed by glutamate racemase: D4Z93_12640.
* 2-Oxoglutarate <=> L-Glutamate. 2 L-Glutamate + NADP+ <=> L-Glutamine + 2-Oxoglutarate + NADPH + H+ (R00114, EC 1.4.1.13). Catalysed by glutamate synthase (NADPH) small chain: gltA.
* Glyoxylate <=> Glycolate. Glycolate + NADP+ <=> Glyoxylate + NADPH + H+ (R00465, EC 1.1.1.79). Catalysed by glyoxylate/hydroxypyruvate/2-ketogluconate reductase: D4Z93_06070.
* (4R)-4-Hydroxy-2-oxoglutarate <=> L-erythro-4-Hydroxyglutamate. L-erythro-4-Hydroxyglutamate + 2-Oxoglutarate <=> (4R)-4-Hydroxy-2-oxoglutarate + L-Glutamate (R05052, EC 2.6.1.1). Catalysed by aspartate aminotransferase: D4Z93_05980, D4Z93_11150; aspartate aminotransferase: D4Z93_02175, D4Z93_11895.
* Glyoxylate <=> Glycolate. Glycolate + Acceptor <=> Glyoxylate + Reduced acceptor (R00476, EC 1.1.99.14). Catalysed by glycolate dehydrogenase FAD-linked subunit: D4Z93_01560, D4Z93_05205.
* Glycine <=> L-Threonine. L-Threonine <=> Glycine + Acetaldehyde (R00751, EC 4.1.2.48). Catalysed by threonine aldolase: D4Z93_08180.
* Ammonia <=> Hydroxylamine. Ammonia + NAD+ + H2O <=> Hydroxylamine + NADH + H+ (R00143, EC 1.7.99.1). Catalysed by hydroxylamine reductase: D4Z93_09730, D4Z93_10225.
* alpha-Aminopropiononitrile <=> Alanine. alpha-Aminopropiononitrile + 2 H2O <=> Alanine + Ammonia (R03542, EC 3.5.5.1). Catalysed by nitrilase: D4Z93_09620.
* gamma-Amino-gamma-cyanobutanoate <=> Glutamate. gamma-Amino-gamma-cyanobutanoate + 2 H2O <=> Glutamate + Ammonia (R01887, EC 3.5.5.1). Catalysed by nitrilase: D4Z93_09620.
* Acetate <=> Acetyl-CoA. ATP + Acetate + CoA <=> ADP + Acetyl-CoA + Orthophosphate (R00229, EC 6.2.1.13). Catalysed by acetate---CoA ligase (ADP-forming): D4Z93_07550.
* (S)-Lactate <=> Lactoyl-CoA. Lactoyl-CoA + Propanoate <=> (S)-Lactate + Propanoyl-CoA (R01449, EC 2.8.3.1). Catalysed by propionate CoA-transferase: D4Z93_09680.
* (S)-Lactate <=> (R)-Lactate (R01450, EC 5.1.2.1). Catalysed by lactate racemase: larA (D4Z93_07485).
* Pyruvate <=> Acetyl-CoA. Acetyl-CoA + Formate <=> CoA + Pyruvate (R00212, EC 2.3.1.54). Catalysed by formate C-acetyltransferase: pflB (D4Z93_10300).
* Pyruvate <=> (S)-Lactate. (S)-Lactate + NAD+ <=> Pyruvate + NADH + H+ (R00703, EC 1.1.1.27). Catalysed by L-lactate dehydrogenase: D4Z93_01685.
* Pyruvate <=> L-Cysteine. L-Cysteine + H2O <=> Hydrogen sulfide + Pyruvate + Ammonia (R00782, EC 4.4.1.13). Catalysed by cysteine-S-conjugate beta-lyase: D4Z93_03585.
* L-Cystine <=> Thiocysteine. L-Cystine + H2O <=> Pyruvate + Ammonia + Thiocysteine (R02408, EC 4.4.1.13). Catalysed by cysteine-S-conjugate beta-lyase: D4Z93_03585.
* L-Cysteate <=> 3-Sulfopyruvate. L-Cysteate + 2-Oxoglutarate <=> 3-Sulfopyruvate + L-Glutamate (R02433, EC 2.6.1.1). Catalysed by aspartate aminotransferase: D4Z93_05980, D4Z93_11150; aspartate aminotransferase: D4Z93_02175, D4Z93_11895.
* D-Alanine <=> D-Alanyl-D-alanine. ATP + 2 D-Alanine <=> ADP + Orthophosphate + D-Alanyl-D-alanine (R01150, EC 6.3.2.4). Catalysed by D-alanine-D-alanine ligase: D4Z93_11130.
* Pyruvate <=> Mercaptopyruvate. Mercaptopyruvate + Thioredoxin <=> Hydrogen sulfide + Pyruvate + Thioredoxin disulfide (R03105, EC 2.8.1.2). Catalysed by thiosulfate/3-mercaptopyruvate sulfurtransferase: D4Z93_05350.
* 3-Sulfinylpyruvate <=> 3-Sulfino-L-alanine. 3-Sulfino-L-alanine + 2-Oxoglutarate <=> 3-Sulfinylpyruvate + L-Glutamate (R02619, EC 2.6.1.1). Catalysed by aspartate aminotransferase: D4Z93_05980, D4Z93_11150; aspartate aminotransferase: D4Z93_02175, D4Z93_11895.
* 3-Sulfino-L-alanine <=> Sulfur dioxide. 3-Sulfino-L-alanine <=> L-Alanine + Sulfur dioxide (R00863, EC 4.1.1.12). Catalysed by aspartate 4-decarboxylase: aspD (D4Z93_01615).
* L-Cysteine + [Enzyme]-cysteine <=> [Enzyme]-S-sulfanylcysteine. [Enzyme]-cysteine + L-Cysteine <=> [Enzyme]-S-sulfanylcysteine + L-Alanine (R07460, EC 2.8.1.7). Catalysed by cysteine desulfurase: nifS (D4Z93_06155), nifS (D4Z93_06270).
* Pyruvate <=> (R)-Lactate. (R)-Lactate + 2 NAD+ + 2 Reduced ferredoxin <=> Pyruvate + 2 NADH + 2 Oxidized ferredoxin (R13049, EC 1.1.1.436). Catalysed by lactate dehydrogenase (NAD+,ferredoxin) subunit LctD: D4Z93_07470; lactate dehydrogenase (NAD+,ferredoxin) subunit LctC: D4Z93_07475; lactate dehydrogenase (NAD+,ferredoxin) subunit LctB: D4Z93_07480.
* Pyruvate <=> (S)-Lactate. (S)-Lactate + 2 NAD+ + 2 Reduced ferredoxin <=> Pyruvate + 2 NADH + 2 Oxidized ferredoxin (R13050, EC 1.1.1.436). Catalysed by lactate dehydrogenase (NAD+,ferredoxin) subunit LctD: D4Z93_07470; lactate dehydrogenase (NAD+,ferredoxin) subunit LctC: D4Z93_07475; lactate dehydrogenase (NAD+,ferredoxin) subunit LctB: D4Z93_07480.
* Mercaptopyruvate <=> L-Cysteine. L-Cysteine + 2-Oxoglutarate <=> Mercaptopyruvate + Glutamate (R00896, EC 2.6.1.1). Catalysed by aspartate aminotransferase: D4Z93_05980, D4Z93_11150; aspartate aminotransferase: D4Z93_02175, D4Z93_11895.
* Phosphoenolpyruvate <=> Pyruvate. Nucleoside triphosphate + Pyruvate <=> NDP + Phosphoenolpyruvate (R02320, EC 2.7.1.40). Catalysed by pyruvate kinase: pyk.
* Oxaloacetate <=> L-Aspartate. L-Aspartate + H2O + Oxygen <=> Oxaloacetate + Ammonia + Hydrogen peroxide (R00357, EC 1.4.3.16). Catalysed by L-aspartate oxidase: D4Z93_09535.
* L-Threonine <=> L-Threonine O-3-phosphate. L-Threonine + ATP <=> L-Threonine O-3-phosphate + ADP (R06531, EC 2.7.1.177). Catalysed by L-threonine kinase: D4Z93_11015.
* L-Threonine O-3-phosphate <=> D-1-Aminopropan-2-ol O-phosphate. L-Threonine O-3-phosphate <=> D-1-Aminopropan-2-ol O-phosphate + CO2 (R06530, EC 4.1.1.81). Catalysed by threonine-phosphate decarboxylase: D4Z93_11100.
* 2-Oxoglutarate <=> Succinyl-CoA. 2-Oxoglutarate + CoA + NAD+ <=> Succinyl-CoA + CO2 + NADH + H+ (R08549, EC 1.2.1.105). Catalysed by dihydrolipoyl dehydrogenase: lpdA.
* (S)-Malate <=> (S)-Lactate. (S)-Malate <=> (S)-Lactate + CO2 (R11074, EC 4.1.1.101). Catalysed by malolactic enzyme: D4Z93_07640.
* 4-Hydroxybutanoic acid <=> Succinate semialdehyde. 4-Hydroxybutanoic acid + NAD+ <=> Succinate semialdehyde + NADH + H+ (R01644, EC 1.1.1.61). Catalysed by 4-hydroxybutyrate dehydrogenase: D4Z93_11460.
* 4-Hydroxybutanoic acid <=> 4-Hydroxybutyryl-CoA. 4-Hydroxybutanoic acid + Acetyl-CoA <=> 4-Hydroxybutyryl-CoA + Acetate (R05336, EC 2.8.3.-). Catalysed by 4-hydroxybutyrate CoA-transferase: D4Z93_11475.
* 2-Methylpropanoyl-CoA <=> 2-Methylprop-2-enoyl-CoA. 2-Methylpropanoyl-CoA + Acceptor <=> 2-Methylprop-2-enoyl-CoA + Reduced acceptor (R02661, EC 1.3.8.1). Catalysed by butyryl-CoA dehydrogenase: D4Z93_02560, D4Z93_08155, D4Z93_09700, D4Z93_11510.
* (S)-Methylmalonate semialdehyde <=> L-3-Aminoisobutanoate. L-3-Aminoisobutanoate + 2-Oxoglutarate <=> (S)-Methylmalonate semialdehyde + L-Glutamate (R04188, EC 2.6.1.22). Catalysed by 4-aminobutyrate aminotransferase / (S)-3-amino-2-methylpropionate transaminase / 5-aminovalerate transaminase: D4Z93_11455.
* (S)-4-Hydroxymandelate <=> 4-Hydroxyphenylglyoxylate. (S)-4-Hydroxymandelate + Oxygen <=> 4-Hydroxyphenylglyoxylate + Hydrogen peroxide (R06633, EC 1.1.3.46). Catalysed by 4-hydroxymandelate oxidase: D4Z93_04370.
* Dihydrokaempferol <=> Maesopsin (R13084). Catalysed by chalcone isomerase: D4Z93_08970.
* Taxifolin <=> Quercetin. Quercetin <=> Taxifolin (R13067). Catalysed by flavone/flavonol reductase: D4Z93_08965.
* Taxifolin <=> Alphitonin (R13083). Catalysed by chalcone isomerase: D4Z93_08970.
* Glycerone phosphate <=> Methylglyoxal. Glycerone phosphate <=> Methylglyoxal + Orthophosphate (R01016, EC 4.2.3.3). Catalysed by methylglyoxal synthase: mgsA (D4Z93_04895).
* GTP <=> Guanosine 3'-diphosphate 5'-triphosphate. ATP + GTP <=> AMP + Guanosine 3'-diphosphate 5'-triphosphate (R00429, EC 2.7.6.5). Catalysed by GTP diphosphokinase / guanosine-3',5'-bis(diphosphate) 3'-diphosphatase: D4Z93_04710; GTP pyrophosphokinase: D4Z93_12335.
* Guanosine 3',5'-bis(diphosphate) <=> GDP. Guanosine 3',5'-bis(diphosphate) + H2O <=> GDP + Diphosphate (R00336, EC 3.1.7.2). Catalysed by GTP diphosphokinase / guanosine-3',5'-bis(diphosphate) 3'-diphosphatase: D4Z93_04710.
* GDP <=> GTP. GTP + Pyruvate <=> GDP + Phosphoenolpyruvate (R00430, EC 2.7.1.40). Catalysed by pyruvate kinase: pyk.
* Guanine <=> GMP. GMP + Diphosphate <=> Guanine + 5-Phospho-alpha-D-ribose 1-diphosphate (R01229, EC 2.4.2.8). Catalysed by hypoxanthine phosphoribosyltransferase: hpt (D4Z93_04515), hpt (D4Z93_12425).
* Xanthine <=> Xanthosine 5'-phosphate. Xanthosine 5'-phosphate + Diphosphate <=> Xanthine + 5-Phospho-alpha-D-ribose 1-diphosphate (R02142, EC 2.4.2.8). Catalysed by hypoxanthine phosphoribosyltransferase: hpt.
* Xanthosine 5'-phosphate <=> Xanthosine. Xanthosine 5'-phosphate + H2O <=> Xanthosine + Orthophosphate (R02719, EC 3.1.3.5). Catalysed by 5'/3'-nucleotidase: surE.
* Xanthosine <=> Xanthine. Xanthosine + Orthophosphate <=> Xanthine + alpha-D-Ribose 1-phosphate (R02297, EC 2.4.2.1). Catalysed by purine-nucleoside phosphorylase: D4Z93_08560.
* dGTP <=> dGMP. dGTP + H2O <=> dGMP + Diphosphate (R01855, EC 3.6.1.-). Catalysed by XTP/dITP diphosphohydrolase: D4Z93_03160.
* Deoxyguanosine <=> dGMP. dGMP + H2O <=> Deoxyguanosine + Orthophosphate (R01968, EC 3.1.3.5). Catalysed by 5'/3'-nucleotidase: surE.
* Deoxyguanosine <=> Guanine. Deoxyguanosine + Orthophosphate <=> Guanine + 2-Deoxy-D-ribose 1-phosphate (R01969, EC 2.4.2.1). Catalysed by purine-nucleoside phosphorylase: D4Z93_08560.
* GTP <=> dGTP. GTP + Formate <=> dGTP + CO2 + H2O (R11633, EC 1.1.98.6). Catalysed by ribonucleoside-triphosphate reductase (formate): D4Z93_00590.
* Folinic acid <=> 5,10-Methenyltetrahydrofolate. ATP + Folinic acid + H+ <=> ADP + Orthophosphate + 5,10-Methenyltetrahydrofolate (R02301, EC 6.3.3.2). Catalysed by 5-formyltetrahydrofolate cyclo-ligase: D4Z93_06990.
* Tetrahydrofolate <=> 10-Formyltetrahydrofolate. L-Methionyl-tRNA + 10-Formyltetrahydrofolate <=> Tetrahydrofolate + N-Formylmethionyl-tRNA (R03940, EC 2.1.2.9). Catalysed by methionyl-tRNA formyltransferase: D4Z93_05590.
* Tetrahydrofolate <=> 5,10-Methenyltetrahydrofolate. 5'-Phosphoribosylglycinamide + 5,10-Methenyltetrahydrofolate + H2O <=> 5'-Phosphoribosyl-N-formylglycinamide + Tetrahydrofolate (R04326, EC 2.1.2.2). Catalysed by phosphoribosylglycinamide formyltransferase 1: D4Z93_10625.
* Thiosulfate <=> Sulfite. Thiosulfate + Cyanide ion <=> Sulfite + Thiocyanate (R01931, EC 2.8.1.1). Catalysed by thiosulfate/3-mercaptopyruvate sulfurtransferase: D4Z93_05350.
* Adenosine <=> Adenine. Adenosine + Orthophosphate <=> Adenine + alpha-D-Ribose 1-phosphate (R01561, EC 2.4.2.1). Catalysed by purine-nucleoside phosphorylase: D4Z93_08560; purine-nucleoside/S-methyl-5'-thioadenosine phosphorylase / adenosine deaminase: pgeF.
* AMP <=> Adenine. AMP + Diphosphate <=> Adenine + 5-Phospho-alpha-D-ribose 1-diphosphate (R00190, EC 2.4.2.7). Catalysed by adenine phosphoribosyltransferase: D4Z93_04705.
* dATP <=> dADP. dATP + Pyruvate <=> dADP + Phosphoenolpyruvate (R01138, EC 2.7.1.40). Catalysed by pyruvate kinase: pyk.
* dADP <=> dAMP. ATP + dAMP <=> ADP + dADP (R01547, EC 2.7.4.3). Catalysed by adenylate kinase: D4Z93_01415.
* dAMP <=> Deoxyadenosine. dAMP + H2O <=> Deoxyadenosine + Orthophosphate (R02088, EC 3.1.3.5). Catalysed by 5'/3'-nucleotidase: surE.
* Deoxyadenosine <=> Deoxyinosine. Deoxyadenosine + H2O <=> Deoxyinosine + Ammonia (R02556, EC 3.5.4.4). Catalysed by adenosine deaminase: D4Z93_11940.
* Deoxyadenosine <=> Adenine. Deoxyadenosine + Orthophosphate <=> Adenine + 2-Deoxy-D-ribose 1-phosphate (R02557, EC 2.4.2.1). Catalysed by purine-nucleoside phosphorylase: D4Z93_08560.
* ATP <=> dATP. ATP + Formate <=> dATP + CO2 + H2O (R11634, EC 1.1.98.6). Catalysed by ribonucleoside-triphosphate reductase (formate): D4Z93_00590.
* L-Methionine <=> Methanethiol. L-Methionine + H2O <=> Methanethiol + Ammonia + 2-Oxobutanoate (R00654, EC 4.4.1.11). Catalysed by methionine-gamma-lyase: megL (D4Z93_03765).
* Cob(I)yrinate a,c diamide <=> Adenosyl cobyrinate a,c diamide. Cob(I)yrinate a,c diamide + ATP <=> Adenosyl cobyrinate a,c diamide + Triphosphate (R05220, EC 2.5.1.17). Catalysed by cob(I)alamin adenosyltransferase: cobO.
* 1-(5'-Phosphoribosyl)-5-amino-4-imidazolecarboxamide <=> 5-Amino-4-imidazolecarboxyamide. 1-(5'-Phosphoribosyl)-5-amino-4-imidazolecarboxamide + Diphosphate <=> 5-Amino-4-imidazolecarboxyamide + 5-Phospho-alpha-D-ribose 1-diphosphate (R04378, EC 2.4.2.7). Catalysed by adenine phosphoribosyltransferase: D4Z93_04705.
* Hypoxanthine <=> Adenine. Adenine + H2O <=> Hypoxanthine + Ammonia (R01244, EC 3.5.4.2). Catalysed by adenine deaminase: ade (D4Z93_07610).
* Hypoxanthine <=> Deoxyinosine. Deoxyinosine + Orthophosphate <=> Hypoxanthine + 2-Deoxy-D-ribose 1-phosphate (R02748, EC 2.4.2.1). Catalysed by purine-nucleoside phosphorylase: D4Z93_08560.
* IMP <=> Hypoxanthine. IMP + Diphosphate <=> Hypoxanthine + 5-Phospho-alpha-D-ribose 1-diphosphate (R01132, EC 2.4.2.8). Catalysed by hypoxanthine phosphoribosyltransferase: hpt.
* Dimethylallyl diphosphate <=> tRNA containing 6-isopentenyladenosine. Dimethylallyl diphosphate + tRNA adenine <=> Diphosphate + tRNA containing 6-isopentenyladenosine (R01122, EC 2.5.1.75). Catalysed by tRNA dimethylallyltransferase: miaA (D4Z93_07080).
* 2-Oxobutanoate <=> Propanoyl-CoA. 2 Oxidized ferredoxin + 2-Oxobutanoate + CoA <=> 2 Reduced ferredoxin + Propanoyl-CoA + CO2 + 2 H+ (R01199, EC 1.2.7.1). Catalysed by pyruvate ferredoxin oxidoreductase alpha subunit: D4Z93_04995, porA; pyruvate ferredoxin oxidoreductase beta subunit: D4Z93_05000, D4Z93_08290, D4Z93_11830; pyruvate ferredoxin oxidoreductase delta subunit: D4Z93_04990, D4Z93_08300, D4Z93_11820; pyruvate ferredoxin oxidoreductase gamma subunit: D4Z93_04985, D4Z93_08305, D4Z93_11815.
* 2-Oxobutanoate <=> Propanoyl-CoA. 2-Oxobutanoate + CoA <=> Propanoyl-CoA + Formate (R06987, EC 2.3.1.54). Catalysed by formate C-acetyltransferase: pflB.
* D-Fructose 1-phosphate <=> Glycerone phosphate. D-Fructose 1-phosphate <=> Glycerone phosphate + D-Glyceraldehyde (R02568, EC 4.1.2.13). Catalysed by fructose-bisphosphate aldolase, class II: fba.
* beta-D-Glucose <=> beta-D-Glucose 6-phosphate. ATP + beta-D-Glucose <=> ADP + beta-D-Glucose 6-phosphate (R01600, EC 2.7.1.2). Catalysed by glucokinase: D4Z93_01140.
* CTP <=> CMP. CTP + H2O <=> CMP + Diphosphate (R00515, EC 3.6.1.-). Catalysed by nucleoside triphosphate pyrophosphatase: D4Z93_04845.
* CMP <=> Cytidine. CMP + H2O <=> Cytidine + Orthophosphate (R00511, EC 3.1.3.5). Catalysed by 5'/3'-nucleotidase: surE.
* Cytidine <=> Uridine. Cytidine + H2O <=> Uridine + Ammonia (R01878, EC 3.5.4.5). Catalysed by cytidine deaminase: D4Z93_11850.
* Cytidine <=> Cytosine. Cytidine + Orthophosphate <=> Cytosine + alpha-D-Ribose 1-phosphate (R02296, EC 2.4.2.2). Catalysed by pyrimidine-nucleoside phosphorylase: D4Z93_11835.
* CMP <=> Cytidine. ATP + Cytidine <=> ADP + CMP (R00513, EC 2.7.1.48). Catalysed by uridine kinase: D4Z93_12290.
* CMP <=> Cytidine. UTP + Cytidine <=> UDP + CMP (R00516). Catalysed by uridine kinase: D4Z93_12290.
* CMP <=> Cytidine. GTP + Cytidine <=> GDP + CMP (R00517, EC 2.7.1.48). Catalysed by uridine kinase: D4Z93_12290.
* CMP <=> Cytidine. dATP + Cytidine <=> dADP + CMP (R01548). Catalysed by uridine kinase: D4Z93_12290.
* CMP <=> Cytidine. dGTP + Cytidine <=> dGDP + CMP (R02091). Catalysed by uridine kinase: D4Z93_12290.
* CMP <=> Cytidine. dCTP + Cytidine <=> dCDP + CMP (R02371). Catalysed by uridine kinase: D4Z93_12290.
* CMP <=> Cytidine. dUTP + Cytidine <=> dUDP + CMP (R02372). Catalysed by uridine kinase: D4Z93_12290.
* CDP <=> CMP. ATP + CMP <=> ADP + CDP (R00512, EC 2.7.4.25). Catalysed by CMP/dCMP kinase: D4Z93_07125.
* dUDP <=> dUMP. ATP + dUMP <=> ADP + dUDP (R02098, EC 2.7.4.9). Catalysed by dTMP kinase: D4Z93_00405.
* dUMP <=> dCMP. dCMP + H2O <=> dUMP + Ammonia (R01663, EC 3.5.4.12). Catalysed by dCMP deaminase: D4Z93_00900.
* dUTP <=> UTP. UTP + Formate <=> dUTP + CO2 + H2O (R11635, EC 1.1.98.6). Catalysed by ribonucleoside-triphosphate reductase (formate): D4Z93_00590.
* CTP <=> dCTP. CTP + Formate <=> dCTP + CO2 + H2O (R11636, EC 1.1.98.6). Catalysed by ribonucleoside-triphosphate reductase (formate): D4Z93_00590.
* (S)-5-Amino-3-oxohexanoic acid <=> L-3-Aminobutyryl-CoA. (S)-5-Amino-3-oxohexanoic acid + Acetyl-CoA <=> L-3-Aminobutyryl-CoA + Acetoacetate (R10564, EC 2.3.1.247). Catalysed by 3-keto-5-aminohexanoate cleavage enzyme: D4Z93_06560.
* L-3-Aminobutyryl-CoA <=> Crotonoyl-CoA. L-3-Aminobutyryl-CoA <=> Crotonoyl-CoA + Ammonia (R03030, EC 4.3.1.14). Catalysed by 3-aminobutyryl-CoA ammonia-lyase: D4Z93_08140, D4Z93_08145, D4Z93_08150.
* 5-Aminopentanoate <=> D-Proline (R02825, EC 1.21.4.1). Catalysed by D-proline reductase (dithiol) PrdA: prdA (D4Z93_00645), prdA (D4Z93_07410); D-proline reductase (dithiol) PrdB: prdB (D4Z93_00655), prdB (D4Z93_07400).
* L-Serine <=> Dehydroalanine. L-Serine <=> Dehydroalanine + H2O (R00590, EC 4.3.1.17). Catalysed by L-serine dehydratase: sdaAA, sdaAB, D4Z93_10465.
* L-Serine <=> 5,10-Methylenetetrahydromethanopterin. L-Serine + 5,6,7,8-Tetrahydromethanopterin <=> 5,10-Methylenetetrahydromethanopterin + Glycine + H2O (R09099, EC 2.1.2.1). Catalysed by glycine hydroxymethyltransferase: D4Z93_11720.
* Hydroxyproline <=> L-1-Pyrroline-3-hydroxy-5-carboxylate. Hydroxyproline + NAD+ <=> L-1-Pyrroline-3-hydroxy-5-carboxylate + NADH + H+ (R03291, EC 1.5.1.2). Catalysed by pyrroline-5-carboxylate reductase: D4Z93_03620, D4Z93_05165.
* Hydroxyproline <=> L-1-Pyrroline-3-hydroxy-5-carboxylate. Hydroxyproline + NADP+ <=> L-1-Pyrroline-3-hydroxy-5-carboxylate + NADPH + H+ (R03293, EC 1.5.1.2). Catalysed by pyrroline-5-carboxylate reductase: D4Z93_03620, D4Z93_05165.
* Hydroxyproline <=> (S)-1-Pyrroline-5-carboxylate. Hydroxyproline <=> (S)-1-Pyrroline-5-carboxylate + H2O (R11819, EC 4.2.1.172). Catalysed by trans-4-hydroxy-L-proline dehydratase: D4Z93_05160.
* L-Proline <=> D-Proline (R01255, EC 5.1.1.4). Catalysed by proline racemase: D4Z93_00670, D4Z93_07390.
* alpha-D-Ribose 1-phosphate <=> D-Ribose 5-phosphate (R01057, EC 5.4.2.2, 5.4.2.7). Catalysed by phosphoglucomutase: D4Z93_04380; phosphopentomutase: deoB (D4Z93_11840).
* UMP <=> UTP. UTP + H2O <=> UMP + Diphosphate (R00662, EC 3.6.1.-). Catalysed by nucleoside triphosphate pyrophosphatase: D4Z93_04845.
* UMP <=> Uridine. UMP + H2O <=> Uridine + Orthophosphate (R00963, EC 3.1.3.5). Catalysed by 5'/3'-nucleotidase: surE.
* UMP <=> Uracil. UMP + Diphosphate <=> Uracil + 5-Phospho-alpha-D-ribose 1-diphosphate (R00966, EC 2.4.2.9). Catalysed by uracil phosphoribosyltransferase: D4Z93_00895; pyrimidine operon attenuation protein / uracil phosphoribosyltransferase: pyrR (D4Z93_08790).
* UMP <=> Uridine. UTP + Uridine <=> UDP + UMP (R00967). Catalysed by uridine kinase: D4Z93_12290.
* UMP <=> Uridine. GTP + Uridine <=> GDP + UMP (R00968, EC 2.7.1.48). Catalysed by uridine kinase: D4Z93_12290.
* UMP <=> Uridine. ITP + Uridine <=> IDP + UMP (R00970). Catalysed by uridine kinase: D4Z93_12290.
* UMP <=> Uridine. dGTP + Uridine <=> dGDP + UMP (R01880). Catalysed by uridine kinase: D4Z93_12290.
* UMP <=> Uridine. dTTP + Uridine <=> dTDP + UMP (R02097). Catalysed by uridine kinase: D4Z93_12290.
* UMP <=> Uridine. dCTP + Uridine <=> dCDP + UMP (R02327). Catalysed by uridine kinase: D4Z93_12290.
* UMP <=> Uridine. dUTP + Uridine <=> dUDP + UMP (R02332). Catalysed by uridine kinase: D4Z93_12290.
* Thiamin diphosphate <=> Thiamin monophosphate. Thiamin diphosphate + H2O <=> Thiamin monophosphate + Orthophosphate (R00615, EC 3.6.1.-). Catalysed by ribosome biogenesis GTPase / thiamine phosphate phosphatase: rsgA.
* Thiamin diphosphate <=> Thiamin triphosphate. Thiamin diphosphate + ADP <=> Thiamin triphosphate + AMP (R11319, EC 2.7.4.3). Catalysed by adenylate kinase: D4Z93_01415.
* 1-Phosphatidyl-D-myo-inositol <=> Inositol 1-phosphate. 1-Phosphatidyl-D-myo-inositol + H2O <=> Inositol 1-phosphate + 1,2-Diacyl-sn-glycerol (R03332, EC 3.1.4.3). Catalysed by phospholipase C: D4Z93_06940.
* L-Homocysteine <=> L-Methionine. S-Methyl-L-methionine + L-Homocysteine <=> 2 L-Methionine (R11063, EC 2.1.1.10). Catalysed by homocysteine S-methyltransferase: D4Z93_12895.
* meso-2,6-Diaminoheptanedioate <=> UDP-N-acetylmuramoyl-L-alanyl-gamma-D-glutamyl-meso-2,6-diaminopimelate. ATP + UDP-N-acetylmuramoyl-L-alanyl-D-glutamate + meso-2,6-Diaminoheptanedioate <=> ADP + Orthophosphate + UDP-N-acetylmuramoyl-L-alanyl-gamma-D-glutamyl-meso-2,6-diaminopimelate (R02788, EC 6.3.2.13). Catalysed by UDP-N-acetylmuramoyl-L-alanyl-D-glutamate--2,6-diaminopimelate ligase: D4Z93_08870.
* UDP-N-acetylmuramoyl-L-alanyl-gamma-D-glutamyl-meso-2,6-diaminopimelate <=> UDP-N-acetylmuramoyl-L-alanyl-D-glutamyl-6-carboxy-L-lysyl-D-alanyl-D-alanine. ATP + UDP-N-acetylmuramoyl-L-alanyl-gamma-D-glutamyl-meso-2,6-diaminopimelate + D-Alanyl-D-alanine <=> ADP + Orthophosphate + UDP-N-acetylmuramoyl-L-alanyl-D-glutamyl-6-carboxy-L-lysyl-D-alanyl-D-alanine (R04617, EC 6.3.2.10). Catalysed by UDP-N-acetylmuramoyl-tripeptide--D-alanyl-D-alanine ligase: D4Z93_11135.
